AGORA2 Escherichia coli O103H25 str NIPH 11060424: Cholesterol metabolism
Organism: Escherichia coli O103H25 str NIPH 11060424
5 reactions and 5 genes.

1. Dimethylallyltranstransferase (DMATT), EC 2.5.1.1
   Dimethylallyl diphosphate + Isopentenyl diphosphate → Geranyl diphosphate + Diphosphate  (cytosol)
   Genes: (WP_000347235.1 or M3E_RS0101985) and unknown gene and M3E_RS0118300 and unknown gene
   Rhea 22411; KEGG R01658; MetaNetX MNXR97512

2. Geranyltranstransferase (GRTT), EC 2.5.1.10
   Geranyl diphosphate + Isopentenyl diphosphate → Farnesyl diphosphate + Diphosphate  (cytosol)
   Genes: (unknown gene and M3E_RS0118300 and unknown gene and (M3E_RS0101985 or WP_000347235.1)) or (M3E_RS0101985 or WP_000347235.1)
   Rhea 19364; KEGG R02003; MetaNetX MNXR99634

3. Farnesyltranstransferase (FRTT), EC 2.5.1.29
   Farnesyl diphosphate + Isopentenyl diphosphate → 2-trans,6-trans,10-trans-geranylgeranyl diphosphate(3-) + Diphosphate  (cytosol)
   Genes: M3E_RS0118300
   MetaNetX MNXR55435

4. Farnesyltranstransferase (Trans, Trans, Cis-Geranylgeranyl Diphosphate-Generating) (FT), EC 2.5.1.-
   Farnesyl diphosphate + Isopentenyl diphosphate → Diphosphate + trans,trans,cis-Geranylgeranyl diphosphate  (cytosol)
   Genes: M3E_RS0100820
   MetaNetX MNXR99666

5. Squalene epoxidase (nad[c]) (SQLE)
   H+ + NADH + O2 + squalene → (S)-2,3-epoxysqualene + H2O + NAD+  (cytosol)
   Genes: WP_000649829.1
   MetaNetX MNXR4898